Fatty acid elongation (even-chain) in an organism or community that the file does not name
Subsystem of HepG2model_modified (SysBioChalmers/EnzymeConstrained_humanModels), a genome-scale metabolic model of an organism or community that the file does not name. It holds 20 reactions and 11 genes.

- malonyl-CoA + palmitoyl-CoA → 3-oxooctadecanoyl-CoA + CO2 + CoA in the cytosol. Very-Long-Chain 3-Oxoacyl Coenzyme A Synthase (EC 2.3.1.199), encoded by ELOVL5 or ELOVL1 or ELOVL7 or ELOVL6 or ELOVL2.
- 3-oxooctadecanoyl-CoA + H+ + NADPH → 3-hydroxyoctadecanoyl-CoA + NADP+ in the cytosol. HMR_2191 (EC 1.1.1.330), encoded by HSD17B12.
- 3-hydroxyoctadecanoyl-CoA → (2E)-octadecenoyl-CoA + H2O in the cytosol. Very-Long-Chain (3R)-3-Hydroxyacyl Coenzyme A Dehydratase (EC 4.2.1.134), encoded by PTPLAD1 [HACD3] or HIGD2A or PTPLA [HACD1] or PTPLB [HACD2].
- (2E)-octadecenoyl-CoA + H+ + NADPH → NADP+ + stearoyl-CoA in the cytosol. HMR_2194 (EC 1.3.1.93), encoded by TECR.
- malonyl-CoA + stearoyl-CoA → 3-oxoeicosanoyl-CoA + CO2 + CoA in the cytosol. HMR_2201 (EC 2.3.1.199), encoded by ELOVL5 or ELOVL1 or ELOVL7 or ELOVL6 or ELOVL2.
- 3-oxoeicosanoyl-CoA + H+ + NADPH → 3-hydroxyeicosanoyl-CoA + NADP+ in the cytosol. HMR_2202 (EC 1.1.1.330), encoded by HSD17B12.
- 3-hydroxyeicosanoyl-CoA → (2E)-eicosenoyl-CoA + H2O in the cytosol. HMR_2203 (EC 4.2.1.134), encoded by PTPLAD1 [HACD3] or HIGD2A or PTPLA [HACD1] or PTPLB [HACD2].
- (2E)-eicosenoyl-CoA + H+ + NADPH → eicosanoyl-CoA + NADP+ in the cytosol. HMR_2204 (EC 1.3.1.93), encoded by TECR.
- eicosanoyl-CoA + malonyl-CoA → 3-oxodocosanoyl-CoA + CO2 + CoA in the cytosol. HMR_2205 (EC 2.3.1.199), encoded by ELOVL5 or ELOVL1 or ELOVL7 or ELOVL6 or ELOVL2.
- 3-oxodocosanoyl-CoA + H+ + NADPH → 3-hydroxydocosanoyl-CoA + NADP+ in the cytosol. HMR_2208 (EC 1.1.1.330), encoded by HSD17B12.
- 3-hydroxydocosanoyl-CoA → (2E)-docosenoyl-CoA + H2O in the cytosol. HMR_2209 (EC 4.2.1.134), encoded by PTPLAD1 [HACD3] or HIGD2A or PTPLA [HACD1] or PTPLB [HACD2].
- (2E)-docosenoyl-CoA + H+ + NADPH → docosanoyl-CoA + NADP+ in the cytosol. Very-Long-Chain Enoyl Coenzyme A Reductase (EC 1.3.1.93), encoded by TECR.
- docosanoyl-CoA + malonyl-CoA → 3-oxotetracosanoyl-CoA + CO2 + CoA in the cytosol. Very-Long-Chain 3-Oxoacyl Coenzyme A Synthase (EC 2.3.1.199), encoded by ELOVL5 or ELOVL1 or ELOVL7 or ELOVL6 or ELOVL2.
- 3-oxotetracosanoyl-CoA + H+ + NADPH → 3-hydroxytetracosanoyl-CoA + NADP+ in the cytosol. HMR_2212 (EC 1.1.1.330), encoded by HSD17B12.
- 3-hydroxytetracosanoyl-CoA → (2E)-tetracosenoyl-CoA + H2O in the cytosol. HMR_2213 (EC 4.2.1.134), encoded by PTPLAD1 [HACD3] or HIGD2A or PTPLA [HACD1] or PTPLB [HACD2].
- (2E)-tetracosenoyl-CoA + H+ + NADPH → NADP+ + tetracosanoyl-CoA in the cytosol. HMR_2214 (EC 1.3.1.93), encoded by TECR.
- malonyl-CoA + tetracosanoyl-CoA → 3-oxohexacosanoyl-CoA + CO2 + CoA in the cytosol. Very-Long-Chain 3-Oxoacyl Coenzyme A Synthase (EC 2.3.1.199), encoded by ELOVL5 or ELOVL1 or ELOVL7 or ELOVL6 or ELOVL2.
- 3-oxohexacosanoyl-CoA + H+ + NADPH → 3-hydroxyhexacosanoyl-CoA + NADP+ in the cytosol. Very-Long-Chain 3-Oxoacyl Coenzyme A Reductase (EC 1.1.1.330), encoded by HSD17B12.
- 3-hydroxyhexacosanoyl-CoA → (2E)-hexacosenoyl-CoA + H2O in the cytosol. Very-Long-Chain (3R)-3-Hydroxyacyl Coenzyme A Dehydratase (EC 4.2.1.134), encoded by PTPLAD1 [HACD3] or HIGD2A or PTPLA [HACD1] or PTPLB [HACD2].
- (2E)-hexacosenoyl-CoA + H+ + NADPH → hexacosanoyl-CoA + NADP+ in the cytosol. Very-Long-Chain Enoyl Coenzyme A Reductase (EC 1.3.1.93), encoded by TECR.